A KEGG organism pathway
Organism: Mycoplasma mycoides subsp. capri LC 95010 (Prokaryotes > Bacteria > Mycoplasmatota > Mycoplasma)
Derived from the reference map by orthology, which does not show that the pathway is active here.

Reaction sequence 1 (genes listed for only part of it)
1. UMP <=> UDP. ATP + UMP <=> ADP + UDP (R00158, EC 2.7.4.22). Catalysed by uridylate kinase: pyrH (MLC_5680).
2. UDP <=> UTP. Reaction R00156. No gene is listed for this step.
3. UTP => CTP. ATP + UTP + Ammonia <=> ADP + Orthophosphate + CTP (R00571, EC 6.3.4.2). Catalysed by CTP synthase: pyrG (MLC_1210). Alternatively: ATP + UTP + L-Glutamine + H2O <=> ADP + Orthophosphate + CTP + L-Glutamate (R00573, EC 6.3.4.2). Catalysed by CTP synthase: pyrG.
4. CTP <=> CDP. Reaction R00570. No gene is listed for this step.

Further reactions
  UDP => dUDP. dUDP + Thioredoxin disulfide + H2O <=> Thioredoxin + UDP (R02018, EC 1.17.4.1). Catalysed by ribonucleoside-diphosphate reductase alpha chain: nrdE (MLC_7810); ribonucleoside-diphosphate reductase beta chain: nrdF (MLC_7830).
  dTMP => dTDP. ATP + dTMP <=> ADP + dTDP (R02094, EC 2.7.4.9). Catalysed by dTMP kinase: tmk (MLC_0420).
  Uracil => UMP. UMP + Diphosphate <=> Uracil + 5-Phospho-alpha-D-ribose 1-diphosphate (R00966, EC 2.4.2.9). Catalysed by uracil phosphoribosyltransferase: upp (MLC_8050).
  Uridine => UMP. ATP + Uridine <=> ADP + UMP (R00964, EC 2.7.1.48). Catalysed by uridine kinase: udk (MLC_5300).
  Uridine => UMP. UTP + Uridine <=> UDP + UMP (R00967). Catalysed by uridine kinase: udk.
  Uridine => UMP. GTP + Uridine <=> GDP + UMP (R00968, EC 2.7.1.48). Catalysed by uridine kinase: udk.
  Uridine => UMP. ITP + Uridine <=> IDP + UMP (R00970). Catalysed by uridine kinase: udk.
  Uridine <=> Uracil. Uridine + Orthophosphate <=> Uracil + alpha-D-Ribose 1-phosphate (R01876, EC 2.4.2.2). Catalysed by pyrimidine-nucleoside phosphorylase: deoA (MLC_7510).
  Uridine => UMP. dGTP + Uridine <=> dGDP + UMP (R01880). Catalysed by uridine kinase: udk.
  Uridine => UMP. dTTP + Uridine <=> dTDP + UMP (R02097). Catalysed by uridine kinase: udk.
  Uridine => UMP. dCTP + Uridine <=> dCDP + UMP (R02327). Catalysed by uridine kinase: udk.
  Uridine => UMP. dUTP + Uridine <=> dUDP + UMP (R02332). Catalysed by uridine kinase: udk.
  dUMP => dUDP. ATP + dUMP <=> ADP + dUDP (R02098, EC 2.7.4.9). Catalysed by dTMP kinase: tmk.
  Deoxyuridine => dUMP. ATP + Deoxyuridine <=> ADP + dUMP (R02099, EC 2.7.1.21). Catalysed by thymidine kinase: tdk (MLC_1320).
  Deoxyuridine <=> Uracil. Deoxyuridine + Orthophosphate <=> Uracil + 2-Deoxy-D-ribose 1-phosphate (R02484, EC 2.4.2.2). Catalysed by pyrimidine-nucleoside phosphorylase: deoA.
  Thymidine => dTMP. ATP + Thymidine <=> ADP + dTMP (R01567, EC 2.7.1.21). Catalysed by thymidine kinase: tdk.
  Thymidine <=> Thymine + 2-Deoxy-D-ribose 1-phosphate. Thymidine + Orthophosphate <=> Thymine + 2-Deoxy-D-ribose 1-phosphate (R01570, EC 2.4.2.2). Catalysed by pyrimidine-nucleoside phosphorylase: deoA.
  Cytosine <=> Cytidine. Cytidine + Orthophosphate <=> Cytosine + alpha-D-Ribose 1-phosphate (R02296, EC 2.4.2.2). Catalysed by pyrimidine-nucleoside phosphorylase: deoA.
  Cytidine => CMP. ATP + Cytidine <=> ADP + CMP (R00513, EC 2.7.1.48). Catalysed by uridine kinase: udk.
  Cytidine => CMP. UTP + Cytidine <=> UDP + CMP (R00516). Catalysed by uridine kinase: udk.
  CMP <=> CDP. ATP + CMP <=> ADP + CDP (R00512, EC 2.7.4.25). Catalysed by CMP/dCMP kinase: cmk (MLC_3860).
  CDP => dCDP. dCDP + Thioredoxin disulfide + H2O <=> Thioredoxin + CDP (R02024, EC 1.17.4.1). Catalysed by ribonucleoside-diphosphate reductase alpha chain: nrdE; ribonucleoside-diphosphate reductase beta chain: nrdF.
  dCMP => dUMP. dCMP + H2O <=> dUMP + Ammonia (R01663, EC 3.5.4.12). Catalysed by dCMP deaminase: dctD (MLC_5490).
  Deoxycytidine => dCMP. ATP + Deoxycytidine <=> ADP + dCMP (R01666, EC 2.7.1.74). Catalysed by deoxyadenosine/deoxycytidine kinase: MLC_4190.
  dCMP <=> dCDP. ATP + dCMP <=> ADP + dCDP (R01665, EC 2.7.4.25). Catalysed by CMP/dCMP kinase: cmk.
  Cytidine => CMP. GTP + Cytidine <=> GDP + CMP (R00517, EC 2.7.1.48). Catalysed by uridine kinase: udk.
  Cytidine => CMP. dATP + Cytidine <=> dADP + CMP (R01548). Catalysed by uridine kinase: udk.
  Cytidine => CMP. dGTP + Cytidine <=> dGDP + CMP (R02091). Catalysed by uridine kinase: udk.
  Cytidine => CMP. dCTP + Cytidine <=> dCDP + CMP (R02371). Catalysed by uridine kinase: udk.
  Cytidine => CMP. dUTP + Cytidine <=> dUDP + CMP (R02372). Catalysed by uridine kinase: udk.
  2',3'-Cyclic UMP => 3'-UMP. 2',3'-Cyclic UMP + H2O <=> 3'-UMP (R03538, EC 3.1.4.16). Catalysed by 2',3'-cyclic-nucleotide 2'-phosphodiesterase: MLC_4710.
  2',3'-Cyclic CMP => 3'-CMP. 2',3'-Cyclic CMP + H2O <=> 3'-CMP (R03929, EC 3.1.4.16). Catalysed by 2',3'-cyclic-nucleotide 2'-phosphodiesterase: MLC_4710.

Name of this pathway: Pyrimidine metabolism - Mycoplasma mycoides subsp. capri LC 95010
KEGG pathway mml00240
Class: Metabolism > Nucleotide metabolism
